Achromobacter xylosoxidans GCA_001276315.1 (cristalzucsd/Achromobacter_xylosoxidans): Alternate Carbon Metabolism
Organism: Achromobacter xylosoxidans
169 reactions and 153 genes.
The model file names no subsystems; reactions are grouped by the subsystem or pathway that their identifiers have in BiGG, VMH, KEGG or MetaCyc, so a group may be only a fragment of its pathway.

1. Phosphopentomutase (PPM), EC 5.4.2.7, 5.4.2.2
   Alpha-D-Ribose 1-phosphate <=> Alpha-D-Ribose 5-phosphate  (cytoplasm)
   Genes: G_KOQ61200__46__1 or G_KOQ54750__46__1
   MetaNetX MNXR103115

2. Ribose 5-phosphate phosphatase (R5PP)
   Alpha-D-Ribose 5-phosphate + H2O => D-Ribose + Phosphate  (cytoplasm)
   Genes: G_KOQ50449__46__1
   MetaNetX MNXR103410

3. Ribokinase (RBK), EC 2.7.1.15
   D-Ribose + ATP => Alpha-D-Ribose 5-phosphate + H+ + ADP  (cytoplasm)
   Genes: G_KOQ58979__46__1
   MetaNetX MNXR103431

4. Arabinose-5-phosphate isomerase (A5PISO), EC 5.3.1.13
   D-Ribulose 5-phosphate <=> D-Arabinose 5-phosphate  (cytoplasm)
   Genes: G_KOQ59822__46__1
   Rhea 23105, 23107; KEGG R01530; MetaNetX MNXR95132

5. Aldehyde dehydrogenase (acetaldehyde, NADP) (ALDD2y), EC 1.2.1.4, 1.2.1.-, 1.2.1.5
   NADP+ + H2O + Acetaldehyde => Acetate + 2 H+ + NADPH  (cytoplasm)
   Genes: G_KOQ60352__46__1 or G_KOQ55273__46__1 or G_KOQ56027__46__1 or G_KOQ51428__46__1
   Rhea 25298, 25300; KEGG R00711; MetaNetX MNXR95750

6. L-rhamnose isomerase (RMI), EC 5.3.1.14
   L-Rhamnose <=> L-Rhamnulose  (cytoplasm)
   Rhea 23161, 23163; KEGG R02437; MetaNetX MNXR104038

7. Rhamnulokinase (RMK), EC 2.7.1.5
   ATP + L-Rhamnulose => H+ + ADP + L-Rhamnulose 1-phosphate  (cytoplasm)
   Rhea 20119, 20117; KEGG R03014; MetaNetX MNXR104039

8. Rhamnulose-1-phosphate aldolase (RMPA), EC 4.1.2.19
   L-Rhamnulose 1-phosphate <=> Dihydroxyacetone phosphate + L-Lactaldehyde  (cytoplasm)
   Genes: G_KOQ52960__46__1
   Rhea 19689, 19691; KEGG R02263; MetaNetX MNXR104043

9. Tagatose-bisphosphate aldolase (TGBPA), EC 4.1.2.40
   D-Tagatose 1,6-biphosphate <=> Dihydroxyacetone phosphate + Glyceraldehyde 3-phosphate  (cytoplasm)
   Genes: G_KOQ58934__46__1
   Rhea 22949, 22950; KEGG R01069; MetaNetX MNXR104798

10. Glycerol-3-phosphate dehydrogenase (NADP) (G3PD2), EC 1.1.1.94
   Glycerol 3-phosphate + NADP+ <=> Dihydroxyacetone phosphate + H+ + NADPH  (cytoplasm)
   Genes: G_KOQ59299__46__1
   Rhea 11096, 11099; KEGG R00844; MetaNetX MNXR99877

11. Alkaline phosphatase (ALKP), EC 3.1.3.2, 3.1.3.1
   Dihydroxyacetone phosphate + H2O => Phosphate + Dihydroxyacetone  (cytoplasm)
   Genes: G_KOQ50519__46__1
   Rhea 51731, 51728; KEGG R01010; MetaNetX MNXR95764

12. Dihydroxyacetone phosphotransferase (DHAPT), EC 2.7.1.121
   Phosphoenolpyruvate + Dihydroxyacetone => Dihydroxyacetone phosphate + Pyruvate  (cytoplasm)
   Genes: G_KOQ57696__46__1
   Rhea 18383, 18382; KEGG R01012; MetaNetX MNXR97364

13. L-fuculose 1-phosphate aldolase (FCLPA), EC 4.1.2.17
   L-Fuculose 1-phosphate <=> Dihydroxyacetone phosphate + L-Lactaldehyde  (cytoplasm)
   Genes: G_KOQ59271__46__1
   Rhea 12934, 12936; KEGG R02262; MetaNetX MNXR99470

14. Lacaldehyde reductase (S-propane-1,2-diol forming) (LCARS), EC 1.1.1.77
   H+ + L-Lactaldehyde + NADH <=> NAD+ + (S)-Propane-1,2-diol  (cytoplasm)
   Genes: G_KOQ51428__46__1
   Rhea 15936, 15935; KEGG R02258; MetaNetX MNXR95714

15. Lactaldehyde dehydrogenase (LCADi), EC 1.2.1.22
   NAD+ + L-Lactaldehyde + H2O => 2 H+ + L-Lactate + NADH  (cytoplasm)
   Genes: G_KOQ56180__46__1 or G_KOQ60392__46__1 or G_KOQ60392__46__1 or G_KOQ60392__46__1 or G_KOQ58000__46__1 or G_KOQ57682__46__1 or G_KOQ61096__46__1 or G_KOQ51427__46__1
   Rhea 14279, 14277; KEGG R01446; MetaNetX MNXR101018

16. 2-keto-3-deoxy-L-rhamnonate aldolase (LKDRA)
   2-dehydro-3-deoxy-L-rhamnonate <=> L-Lactaldehyde + Pyruvate  (cytoplasm)
   Genes: G_KOQ53753__46__1

17. Lacaldehyde reductase (S-propane-1,2-diol forming) (LCARSyi)
   H+ + L-Lactaldehyde + NADPH => NADP+ + (S)-Propane-1,2-diol  (cytoplasm)
   Genes: G_KOQ55482__46__1 or G_KOQ52699__46__1

18. Methylisocitrate lyase (MCITL2), EC 4.1.3.30
   Methylisocitrate <=> Succinate + Pyruvate  (cytoplasm)
   Genes: G_KOQ56864__46__1 or G_KOQ56864__46__1
   Rhea 16812, 16811; KEGG R00409; MetaNetX MNXR101415

19. 2-dehydro-3-deoxy-D-arabinonate Aldolase (2DDARAA)
   2-dehydro-3-deoxy-D-arabinonate <=> Pyruvate + Glycolaldehyde  (cytoplasm)
   Genes: G_KOQ60228__46__1

20. 2-dehydro-3-deoxy-6-phosphogalactonate aldolase (DDPGALA), EC 4.1.2.21, 4.1.2.55
   2-Dehydro-3-deoxy-D-galactonate 6-phosphate <=> Glyceraldehyde 3-phosphate + Pyruvate  (cytoplasm)
   Genes: G_KOQ61105__46__1
   Rhea 24464, 24466; KEGG R01064; MetaNetX MNXR97220

21. Glyceraldehyde-3-phosphate phosphatase (GAPP)
   Glyceraldehyde 3-phosphate + H2O => D-Glyceraldehyde + Phosphate  (cytoplasm)
   Genes: G_KOQ50449__46__1

22. Alcohol dehydrogenase (glycerol) (ALCD19), EC 1.1.1.72, 1.1.1.21
   D-Glyceraldehyde + H+ + NADH <=> NAD+ + Glycerol  (cytoplasm)
   Genes: G_KOQ55482__46__1
   Rhea 30029, 30027; KEGG R01036; MetaNetX MNXR95709

23. Glycerol kinase (GLYK), EC 2.7.1.30
   ATP + Glycerol => H+ + Glycerol 3-phosphate + ADP  (cytoplasm)
   Genes: G_KOQ59068__46__1 or G_KOQ57948__46__1
   Rhea 21644, 21645; KEGG R00847; MetaNetX MNXR100348

24. Glycerol-3-phosphatase (G3PT), EC 3.1.3.2, 3.1.3.21
   Glycerol 3-phosphate + H2O => Phosphate + Glycerol  (cytoplasm)
   Genes: G_KOQ50519__46__1
   KEGG R00841; MetaNetX MNXR99894

25. Glycerol dehydrogenase (GLYCDx), EC 1.1.1.6
   NAD+ + Glycerol => H+ + Dihydroxyacetone + NADH  (cytoplasm)
   Genes: G_KOQ61256__46__1
   Rhea 13770, 13772; KEGG R01034; MetaNetX MNXR100326

26. Propanoyl-CoA: succinate CoA-transferase (PPCSCT), EC 2.8.3.1
   Propanoyl-CoA + Succinate => Propionate (n-C3:0) + Succinyl-CoA  (cytoplasm)
   Genes: G_KOQ54281__46__1
   MetaNetX MNXR103103

27. Acetate-CoA ligase (ADP-forming) (ACCOAL), EC 6.2.1.13
   ATP + Propionate (n-C3:0) + CoA => ADP + Phosphate + Propanoyl-CoA  (cytoplasm)
   Genes: G_KOQ55388__46__1 or G_KOQ55385__46__1
   MetaNetX MNXR95221

28. Phosphate acetyltransferase (PTA2), EC 2.3.1.8, 2.3.1.222
   Phosphate + Propanoyl-CoA => Propanoyl phosphate + CoA  (cytoplasm)
   Genes: G_KOQ59657__46__1 or G_KOQ58897__46__1
   Rhea 28046, 28049; KEGG R00921; MetaNetX MNXR102416

29. Propionate kinase (PPAKr), EC 2.7.2.15
   Propanoyl phosphate + ADP <=> ATP + Propionate (n-C3:0)  (cytoplasm)
   Genes: G_KOQ58896__46__1
   MetaNetX MNXR95897

30. Propanoyl-CoA:NADP+ 2-oxidoreductase (PCNO), EC 1.3.1.-, 1.3.1.84
   Propanoyl-CoA + NADP+ <=> H+ + NADPH + Propenoyl-CoA  (cytoplasm)
   Genes: G_KOQ55482__46__1
   Rhea 26456, 26455; KEGG R00919; MetaNetX MNXR102415

31. 2-methylcitrate synthase (MCITS), EC 2.3.3.5
   Propanoyl-CoA + H2O + Oxaloacetate => H+ + 2-Methylcitrate + CoA  (cytoplasm)
   Genes: G_KOQ56863__46__1
   Rhea 23781, 23780; KEGG R00931; MetaNetX MNXR101417

32. 2-methylcitrate dehydratase (MCITD), EC 4.2.1.79
   2-Methylcitrate => Cis-2-Methylaconitate + H2O  (cytoplasm)
   Genes: G_KOQ56862__46__1
   Rhea 17725, 17728; KEGG R04424; MetaNetX MNXR101413

33. 2-methylisocitrate dehydratase (MICITDr), EC 4.2.1.99
   Cis-2-Methylaconitate + H2O <=> Methylisocitrate  (cytoplasm)
   Genes: G_KOQ56862__46__1 or G_KOQ49683__46__1 or G_KOQ55017__46__1
   Rhea 17943, 17944; KEGG R04425; MetaNetX MNXR101580

34. D-mannonate hydrolyase (MNNH), EC 4.2.1.8
   D-Mannonate => 2-Dehydro-3-deoxy-D-gluconate + H2O  (cytoplasm)
   Genes: G_KOQ56013__46__1
   Rhea 20098, 20097; KEGG R05606; MetaNetX MNXR138624

35. 2-dehydro-3-deoxygluconokinase (DDGLK), EC 2.7.1.45, 2.7.1.178
   2-Dehydro-3-deoxy-D-gluconate + ATP => H+ + ADP + 2-Dehydro-3-deoxy-D-gluconate 6-phosphate  (cytoplasm)
   Genes: G_KOQ57009__46__1
   Rhea 14799, 14797; KEGG R01541; MetaNetX MNXR138209

36. Phosphomannomutase (PMANM), EC 5.4.2.8
   D-Mannose 1-phosphate <=> D-Mannose 6-phosphate  (cytoplasm)
   Genes: G_KOQ61200__46__1 or G_KOQ54750__46__1
   Rhea 11141, 11143; KEGG R01818; MetaNetX MNXR101729

37. Mannose-6-phosphate isomerase (MAN6PI), EC 5.3.1.8
   D-Mannose 6-phosphate <=> D-Fructose 6-phosphate  (cytoplasm)
   Genes: G_KOQ55221__46__1 or G_KOQ58819__46__1
   KEGG R01819; MetaNetX MNXR101382

38. Sorbitol-6-phosphate dehydrogenase (SBTPD), EC 1.1.1.140
   NAD+ + D-Sorbitol 6-phosphate <=> H+ + D-Fructose 6-phosphate + NADH  (cytoplasm)
   Genes: G_KOQ61253__46__1
   Rhea 19840, 19839; KEGG R05607; MetaNetX MNXR104285

39. Allulose 6-phosphate epimerase (ALLULPE), EC 5.1.3.-
   Allulose 6-phosphate <=> D-Fructose 6-phosphate  (cytoplasm)
   Genes: G_KOQ60386__46__1
   KEGG R09031; MetaNetX MNXR95774

40. D-fructose 6-phosphate phosphatase (F6PP)
   H2O + D-Fructose 6-phosphate => D-Fructose + Phosphate  (cytoplasm)
   Genes: G_KOQ50449__46__1
   MetaNetX MNXR99077

41. Xylose isomerase (XYLI2), EC 5.3.1.5
   D-Glucose <=> D-Fructose  (cytoplasm)
   Rhea 28546, 28547; KEGG R00307; MetaNetX MNXR105254

42. Hexokinase (D-fructose:ATP) (HEX7), EC 2.7.1.1, 2.7.1.4
   D-Fructose + ATP => H+ + ADP + D-Fructose 6-phosphate  (cytoplasm)
   KEGG R00867; MetaNetX MNXR100614

43. Mannose 6-phosphate phosphatase (MN6PP)
   H2O + D-Mannose 6-phosphate => Phosphate + D-Mannose  (cytoplasm)
   Genes: G_KOQ50449__46__1
   Rhea 28556, 28557; MetaNetX MNXR101671

44. UDPglucose 4-epimerase (UDPG4E), EC 5.1.3.2
   UDPglucose <=> UDPgalactose  (cytoplasm)
   Genes: G_KOQ61202__46__1 or G_KOQ54694__46__1 or G_KOQ61095__46__1
   Rhea 22170, 22168; KEGG R00291; MetaNetX MNXR143428

45. Phosphoglycolate phosphatase (PGLYCP), EC 3.1.3.18
   2-Phosphoglycolate + H2O => Glycolate + Phosphate  (cytoplasm)
   Genes: G_KOQ60387__46__1
   Rhea 14369, 14371; KEGG R01334; MetaNetX MNXR102543

46. Glycolate oxidase (GLYCTO4)
   Glycolate + 2-Demethylmenaquinone 8 => Glyoxylate + 2-Demethylmenaquinol 8  (cytoplasm)
   Genes: G_KOQ59943__46__1 and G_KOQ59945__46__1 and G_KOQ59944__46__1
   MetaNetX MNXR100341

47. Glycolate oxidase (GLYCTO2)
   Glycolate + Ubiquinone-8 => Glyoxylate + Ubiquinol-8  (cytoplasm)
   Genes: G_KOQ59943__46__1 and G_KOQ59945__46__1 and G_KOQ59944__46__1
   MetaNetX MNXR100339

48. Adenosine hydrolase (ADNUC), EC 3.2.2.8, 3.2.2.7, 3.2.2.1
   Adenosine + H2O => D-Ribose + Adenine  (cytoplasm)
   Genes: G_KOQ57274__46__1
   Rhea 18672, 18671; KEGG R01245; MetaNetX MNXR95459

49. Phosphoglucomutase (PGMT), EC 5.4.2.2, 5.4.2.8, 5.4.2.5
   D-Glucose 1-phosphate <=> D-Glucose 6-phosphate  (cytoplasm)
   Genes: G_KOQ61200__46__1 or G_KOQ54750__46__1
   KEGG R08639; MetaNetX MNXR102548

50. Fructose-1-phosphate kinase (FRUK), EC 2.7.1.56
   D-Fructose 1-phosphate + ATP => H+ + ADP + D-Fructose 1,6-bisphosphate  (cytoplasm)
   Rhea 14216, 14213; MetaNetX MNXR99652

51. Trehalose-phosphatase (TRE6PP), EC 3.1.3.12
   H2O + Alpha,alpha'-Trehalose 6-phosphate => Phosphate + Trehalose  (cytoplasm)
   Genes: G_KOQ58896__46__1
   Rhea 23420, 23423; KEGG R02778, R06228; MetaNetX MNXR104926

52. 2,5-diketo-D-gluconate reductase (DKGLCNR1)
   H+ + 2,5-diketo-D-gluconate + NADPH => 2-Dehydro-L-gulonate + NADP+  (cytoplasm)
   Genes: G_KOQ56111__46__1 or G_KOQ52352__46__1
   MetaNetX MNXR97489

53. 2-Dehydro-L-gulonate reductase to gluconate (NADPH) (2DGULRGy)
   H+ + 2-Dehydro-L-gulonate + NADPH => D-Gluconate + NADP+  (cytoplasm)
   Genes: G_KOQ56920__46__1
   MetaNetX MNXR94786

54. Gluconokinase (GNK), EC 2.7.1.12
   ATP + D-Gluconate => H+ + ADP + 6-Phospho-D-gluconate  (cytoplasm)
   Rhea 19434, 19436; KEGG R01737; MetaNetX MNXR100390

55. Phosphogluconate phosphatase (GNP)
   6-Phospho-D-gluconate + H2O => Phosphate + D-Gluconate  (cytoplasm)
   Genes: G_KOQ58472__46__1

56. 5-keto-D-gluconate 5-reductase (5DKGR)
   NAD+ + D-Gluconate <=> H+ + 5-Dehydro-D-gluconate + NADH  (cytoplasm)
   Genes: G_KOQ52845__46__1 or G_KOQ60550__46__1

57. 5-dehydro-D-gluconate reductase (5DGLCNR), EC 1.1.1.69
   H+ + 5-Dehydro-D-gluconate + NADPH => D-Gluconate + NADP+  (cytoplasm)
   Genes: G_KOQ52845__46__1
   Rhea 23937, 23939; KEGG R01740; MetaNetX MNXR95065

58. L-indonate 5-dehydrogenase (NADP) (IDOND2), EC 1.1.1.264
   H+ + 5-Dehydro-D-gluconate + NADPH => L-Idonate + NADP+  (cytoplasm)
   Genes: G_KOQ56010__46__1
   Rhea 21176, 21179; KEGG R05684; MetaNetX MNXR100802

59. L-idonate 5-dehydrogenase (IDOND), EC 1.1.1.264, 1.1.1.366
   H+ + 5-Dehydro-D-gluconate + NADH <=> L-Idonate + NAD+  (cytoplasm)
   Genes: G_KOQ56010__46__1
   Rhea 21175, 21173; KEGG R05683; MetaNetX MNXR100801

60. 2-Dehydro-L-gulonate reductase to gluconate (NADH) (2DGULRGx)
   H+ + 2-Dehydro-L-gulonate + NADH => NAD+ + D-Gluconate  (cytoplasm)
   Genes: G_KOQ56920__46__1
   MetaNetX MNXR94785

61. 2-dehydro-L-gulonate reductase (NADPH) (2DGULRy)
   H+ + 2-Dehydro-L-gulonate + NADPH => L-Idonate + NADP+  (cytoplasm)
   Genes: G_KOQ56920__46__1
   MetaNetX MNXR94788

62. 2-dehydro-L-gulonate reductase (NADH) (2DGULRx)
   H+ + 2-Dehydro-L-gulonate + NADH => L-Idonate + NAD+  (cytoplasm)
   Genes: G_KOQ56920__46__1
   MetaNetX MNXR94787

63. L-arabinose isomerase (ARAI), EC 5.3.1.4, 5.3.1.5
   L-Arabinose <=> L-Ribulose  (cytoplasm)
   MetaNetX MNXR95922

64. L-ribulokinase (L-ribulose) (RBK_L1), EC 2.7.1.16
   ATP + L-Ribulose => H+ + ADP + L-Ribulose 5-phosphate  (cytoplasm)
   Rhea 22075, 22072; KEGG R02439; MetaNetX MNXR103433

65. L-ribulose-phosphate 4-epimerase (RBP4E), EC 5.1.3.4
   L-Ribulose 5-phosphate <=> D-Xylulose 5-phosphate  (cytoplasm)
   Genes: G_KOQ60018__46__1
   Rhea 22370, 22371; KEGG R05850; MetaNetX MNXR103434

66. L-ascorbate 6-phosphate lactonase (ASCBPL), EC 3.1.1.-
   L-ascorbate-6-phosphate + H2O => 3-keto-L-gulonate-6-phosphate + H+  (cytoplasm)
   Rhea 28803, 28804; KEGG R07677; MetaNetX MNXR138067

67. 3-keto-L-gulonate 6-phosphate decarboxylase (KG6PDC), EC 4.1.1.85
   3-keto-L-gulonate-6-phosphate + H+ => L-Xylulose 5-phosphate + CO2  (cytoplasm)
   Rhea 14353, 14356; KEGG R07125; MetaNetX MNXR100935

68. L-xylulose 5-phosphate 3-epimerase (X5PL3E), EC 5.-.-.-, 5.1.3.22
   L-Xylulose 5-phosphate => L-Ribulose 5-phosphate  (cytoplasm)
   Rhea 18498, 18500; KEGG R03244; MetaNetX MNXR105224

69. 2-hydroxy-6-ketonona-2,4-dienedioic acid hydrolase (HKNDDH), EC 3.7.1.14
   H2O + 2-Hydroxy-6-oxonona-2,4-diene-1,9-dioate => H+ + Succinate + 2-Oxopent-4-enoate  (cytoplasm)
   Genes: G_KOQ57294__46__1
   MetaNetX MNXR138518

70. 2-oxopent-4-enoate hydratase (OP4ENH), EC 4.2.1.80
   H2O + 2-Oxopent-4-enoate => 4-Hydroxy-2-oxopentanoate  (cytoplasm)
   Genes: G_KOQ49958__46__1 or G_KOQ53752__46__1
   Rhea 22582, 22581; MetaNetX MNXR126136

71. 2-O-alpha-mannosyl-6-phosphate-D-glycerate hydrolase (MANPGH), EC 3.2.1.170
   2(alpha-D-Mannosyl-6-phosphate)-D-glycerate + H2O => (R)-Glycerate + D-Mannose 6-phosphate  (cytoplasm)
   Genes: G_KOQ59515__46__1
   KEGG R09645; MetaNetX MNXR101397

72. Tartronate semialdehyde reductase (TRSARr), EC 1.1.1.60
   H+ + 2-Hydroxy-3-oxopropanoate + NADH <=> NAD+ + (R)-Glycerate  (cytoplasm)
   Genes: G_KOQ54907__46__1
   Rhea 18846, 18845; KEGG R01745; MetaNetX MNXR100682

73. N-acetylmannosamine 6-phosphate epimerase (AMANAPEr), EC 5.1.3.9
   N-Acetyl-D-mannosamine 6-phosphate <=> N-Acetyl-D-glucosamine 6-phosphate  (cytoplasm)
   Genes: G_KOQ50346__46__1
   Rhea 25259, 25257; KEGG R02087; MetaNetX MNXR95804

74. N-acetylglucosamine-6-phosphate deacetylase (AGDC), EC 3.5.1.25
   N-Acetyl-D-glucosamine 6-phosphate + H2O => Acetate + D-Glucosamine 6-phosphate  (cytoplasm)
   Rhea 22936, 22938; KEGG R02059; MetaNetX MNXR95528

75. Glucosamine-6-phosphate deaminase (G6PDA), EC 3.5.99.6
   H2O + D-Glucosamine 6-phosphate => Ammonium + D-Fructose 6-phosphate  (cytoplasm)
   KEGG R00765; MetaNetX MNXR99905

76. Taurine dioxygenase (TAUDO), EC 1.14.11.17
   2-Oxoglutarate + O2 + Taurine => H+ + Sulfite + Aminoacetaldehyde + Succinate + CO2  (cytoplasm)
   Genes: G_KOQ54731__46__1
   Rhea 15909, 15910; KEGG R05320; MetaNetX MNXR104730

77. Maltodextrin glucosidase (maltotriose) (MLTG1), EC 3.2.1.20
   H2O + Maltotriose => Maltose + D-Glucose  (cytoplasm)
   Genes: G_KOQ56440__46__1
   MetaNetX MNXR101619

78. D-glucose O-acetyltransferase (GLCATr), EC 2.3.1.79
   Acetyl-CoA + D-Glucose <=> 6-Acetyl-D-glucose + CoA  (cytoplasm)
   Genes: G_KOQ60126__46__1
   MetaNetX MNXR143129

79. Amylomaltase (maltopentaose) (AMALT3), EC 2.4.1.25
   Maltose + Maltopentaose => D-Glucose + Maltohexaose  (cytoplasm)
   Genes: G_KOQ61298__46__1
   MetaNetX MNXR95802

80. Maltodextrin glucosidase (maltohexaose) (MLTG4), EC 3.2.1.20
   Maltohexaose + H2O => D-Glucose + Maltopentaose  (cytoplasm)
   Genes: G_KOQ56440__46__1
   MetaNetX MNXR101622

81. Maltodextrin glucosidase (maltopentaose) (MLTG3), EC 3.2.1.20, 3.2.1.74
   Maltopentaose + H2O => D-Glucose + Maltotetraose  (cytoplasm)
   Genes: G_KOQ56440__46__1
   MetaNetX MNXR101621

82. Amylomaltase (maltotetraose) (AMALT2), EC 2.4.1.25
   Maltose + Maltotetraose => D-Glucose + Maltopentaose  (cytoplasm)
   Genes: G_KOQ61298__46__1
   MetaNetX MNXR95801

83. Amylomaltase (maltohexaose) (AMALT4), EC 2.4.1.25
   Maltose + Maltohexaose => D-Glucose + Maltoheptaose  (cytoplasm)
   Genes: G_KOQ61298__46__1
   MetaNetX MNXR95803

84. Maltodextrin glucosidase (maltoheptaose) (MLTG5), EC 3.2.1.20
   H2O + Maltoheptaose => D-Glucose + Maltohexaose  (cytoplasm)
   Genes: G_KOQ56440__46__1
   MetaNetX MNXR101623

85. Amylomaltase (maltotriose) (AMALT1), EC 2.4.1.25
   Maltose + Maltotriose => D-Glucose + Maltotetraose  (cytoplasm)
   Genes: G_KOQ61298__46__1
   MetaNetX MNXR95800

86. Maltose O-acetyltransferase (MALTATr), EC 2.3.1.79
   Acetyl-CoA + Maltose <=> Acetyl-maltose + CoA  (cytoplasm)
   Genes: G_KOQ60126__46__1
   KEGG R01556, R06251; MetaNetX MNXR101351

87. N-Acetylneuraminate lyase (ACNML), EC 4.1.3.3
   N-Acetylneuraminate => N-Acetyl-D-mannosamine + Pyruvate  (cytoplasm)
   Genes: G_KOQ60228__46__1
   Rhea 23297, 23298; KEGG R01811; MetaNetX MNXR95296

88. Malate decarboxylating oxidoreductase (decarboxylating) (MALDDH), EC 1.1.1.83
   NAD+ + D-Malate => Pyruvate + NADH + CO2  (cytoplasm)
   Genes: G_KOQ54644__46__1
   Rhea 18366, 18365; KEGG R00215; MetaNetX MNXR101339

89. UDPgalactose pyrophosphohydrolase (UDPGALPpp), EC 3.6.1.45
   H2O + UDPgalactose => Alpha-D-Galactose 1-phosphate + 2 H+ + UMP  (periplasm)
   Genes: G_KOQ58623__46__1
   MetaNetX MNXR105060

90. UDP-N-acetyl-D-glucosamine pyrophosphohydrolase (periplasm) (UACGAMPpp), EC 3.6.1.45
   H2O + UDP-N-acetyl-D-glucosamine => 2 H+ + N-Acetyl-D-glucosamine 1-phosphate + UMP  (periplasm)
   Genes: G_KOQ58623__46__1
   MetaNetX MNXR105020

91. UDP-N-acetyl-D-galactosamine pyrophosphohydrolase (periplasm) (UACGALPpp), EC 3.6.1.45
   H2O + UDP-N-acetyl-D-galactosamine => 2 H+ + N-Acetyl-D-galactosamine 1-phosphate + UMP  (periplasm)
   Genes: G_KOQ58623__46__1
   MetaNetX MNXR105017

92. UDP-D-glucuronate pyrophosphohydrolase (periplasm) (UGLCURPpp)
   H2O + UDP-D-glucuronate => 2 H+ + D-Glucuronate 1-phosphate + UMP  (periplasm)
   Genes: G_KOQ58623__46__1
   Rhea 29562, 29559; MetaNetX MNXR105055

93. Ribose 1-phosphokinase (R1PK)
   Alpha-D-Ribose 1-phosphate + ATP => H+ + D-Ribose 1,5-bisphosphate + ADP  (cytoplasm)
   Rhea 29776, 29775; MetaNetX MNXR103408

94. 3-keto-L-gulonate kinase (3KGK), EC 2.7.1.53
   ATP + 3-Dehydro-L-gulonate => 3-keto-L-gulonate-6-phosphate + H+ + ADP  (cytoplasm)
   Genes: G_KOQ59068__46__1
   Rhea 28222, 28223; KEGG R07127; MetaNetX MNXR94909

95. Allose kinase (ALLK), EC 2.7.1.55
   D-Allose + ATP => H+ + ADP + D-Allose 6-phosphate  (cytoplasm)
   Genes: G_KOQ56455__46__1
   KEGG R03576; MetaNetX MNXR95765

96. Allose 6-phosphate isomerase (ALLPI), EC 5.3.1.6
   D-Allose 6-phosphate <=> Allulose 6-phosphate  (cytoplasm)
   Genes: G_KOQ53114__46__1
   Rhea 28430, 28433; KEGG R09030; MetaNetX MNXR95766

97. Methylmalonyl-CoA decarboxylase (MMCD), EC 4.1.1.9, 4.1.1.41
   H+ + (S)-Methylmalonyl-CoA => Propanoyl-CoA + CO2  (cytoplasm)
   Genes: G_KOQ55054__46__1
   Rhea 21398, 21397; KEGG R00923; MetaNetX MNXR101656

98. Glycerol 2-phosphate phosphatase (periplasmic) (G2PPpp), EC 3.1.3.19
   H2O + Glycerol 2-phosphate => Glycerol + Phosphate  (periplasm)
   Genes: G_KOQ54831__46__1
   Rhea 13106, 13108; KEGG R01043; MetaNetX MNXR99852

99. Aldehyde dehydrogenase (propanal, NADP) (ALDD3y)
   NADP+ + H2O + Propanal => 2 H+ + Propionate (n-C3:0) + NADPH  (cytoplasm)
   Genes: G_KOQ55273__46__1 or G_KOQ60392__46__1 or G_KOQ60392__46__1 or G_KOQ60392__46__1 or G_KOQ58000__46__1 or G_KOQ57682__46__1 or G_KOQ53158__46__1 or G_KOQ61096__46__1 or G_KOQ51427__46__1
   MetaNetX MNXR95754

100. 2-Oxobutanoate formate lyase (OBTFL), EC 2.3.1.54
   2-Oxobutanoate + CoA => Propanoyl-CoA + Formate  (cytoplasm)
   Rhea 28055, 28056; KEGG R06987; MetaNetX MNXR102135

101. Formyl-CoA Transferase (FORCT), EC 2.8.3.16
   Oxalate + Formyl-CoA(4-) <=> Oxalyl-CoA + Formate  (cytoplasm)
   Genes: G_KOQ52537__46__1
   Rhea 16546, 16545; KEGG R07290; MetaNetX MNXR99616

102. Oxalyl-CoA decarboxylase (OXCDC), EC 4.1.1.8
   H+ + Oxalyl-CoA => Formyl-CoA(4-) + CO2  (cytoplasm)
   Genes: G_KOQ56427__46__1
   Rhea 19335, 19336; KEGG R01908; MetaNetX MNXR102239

103. 6-phospho-beta-glucosidase (BGLA1)
   6-Phospho-beta-D-glucosyl-(1,4)-D-glucose + H2O => D-Glucose + D-Glucose 6-phosphate  (cytoplasm)
   MetaNetX MNXR96242

104. D(-)-tartrate dehydratase (DTARTD), EC 4.2.1.81
   D-tartrate => H2O + Oxaloacetate  (cytoplasm)
   Genes: G_KOQ56663__46__1
   Rhea 18289, 18291; KEGG R00340; MetaNetX MNXR97802

105. L-galactonate oxidoreductase (GALCTLO), EC 1.1.1.
   NAD+ + L-Galactonate => H+ + D-Tagaturonate + NADH  (cytoplasm)
   Genes: G_KOQ55482__46__1 or G_KOQ56010__46__1 or G_KOQ52699__46__1
   Rhea 30184, 30186; MetaNetX MNXR99956

106. L-xylulokinase (XYLK2), EC 2.7.1.53
   ATP + L-Xylulose => H+ + L-Xylulose 5-phosphate + ADP  (cytoplasm)
   Genes: G_KOQ59068__46__1
   Rhea 18871, 18872; KEGG R01901; MetaNetX MNXR138925

107. 3,5-cyclic-nucleotide phosphodiesterase (CDGUNPD)
   Cyclic diguanosine monophosphate + H2O => H+ + 5-Phosphoguanylyl(3->5)guanosine  (cytoplasm)
   Genes: G_KOQ60467__46__1 or G_KOQ60036__46__1 or G_KOQ58483__46__1 or G_KOQ54761__46__1
   MetaNetX MNXR96524

108. Aldehyde dehydrogenase (phenylacetaldehyde, NAD) (ALDD19xr), EC 1.2.1.5, 1.2.1.39
   NAD+ + Phenylacetaldehyde + H2O <=> 2 H+ + Phenylacetic acid + NADH  (cytoplasm)
   Genes: G_KOQ57402__46__1
   Rhea 21392, 21395; KEGG R02536; MetaNetX MNXR95743

109. Phenylacetate-CoA ligase (PACCOAL), EC 6.2.1.30
   Phenylacetic acid + ATP + CoA => Phenylacetyl-CoA + Diphosphate + AMP  (cytoplasm)
   Genes: G_KOQ57997__46__1
   Rhea 20959, 20958; KEGG R02539; MetaNetX MNXR102315

110. Phenylacetyl-CoA thioesterase (PACOAT)
   Phenylacetyl-CoA + H2O => H+ + Phenylacetic acid + CoA  (cytoplasm)
   Genes: G_KOQ57998__46__1

111. Ring 1,2-phenylacetyl-CoA epoxidase (NADPH) (PACCOAE)
   H+ + Phenylacetyl-CoA + O2 + NADPH => NADP+ + H2O + Ring 1,2-epoxyphenylacetyl-CoA  (cytoplasm)
   Genes: G_KOQ58004__46__1
   MetaNetX MNXR102314

112. Ring 1,2-epoxyphenylacetyl-CoA isomerase (oxepin-CoA forming) (REPHACCOAI)
   Ring 1,2-epoxyphenylacetyl-CoA <=> 2-oxepin-2(3H)-ylideneacetyl-CoA  (cytoplasm)
   Genes: G_KOQ57999__46__1
   MetaNetX MNXR103993

113. Oxepin-CoA hydrolase/ 3-oxo-5,6-dehydrosuberyl-CoA semialdehyde dehydrogenase (NADP+) (OXCOAHDH)
   NADP+ + 2 H2O + 2-oxepin-2(3H)-ylideneacetyl-CoA => 2 H+ + 3-oxo-5,6-dehydrosuberyl-CoA + NADPH  (cytoplasm)
   Genes: G_KOQ61206__46__1
   Rhea 34875, 34876; MetaNetX MNXR102240

114. 3-oxo-5,6-dehydrosuberyl-CoA thiolase (OXDHCOAT), EC 2.3.1.223
   3-oxo-5,6-dehydrosuberyl-CoA + CoA => Acetyl-CoA + 2,3-dehydroadipyl-CoA  (cytoplasm)
   Genes: G_KOQ57999__46__1 and G_KOQ52631__46__1
   Rhea 34441, 34440; MetaNetX MNXR102241

115. 2,3-dehydroadipyl-CoA hydratase (DHACOAH), EC 4.2.1.17
   H2O + 2,3-dehydroadipyl-CoA <=> (3S)-3-Hydroxyadipyl-CoA  (cytoplasm)
   Genes: G_KOQ50344__46__1 or G_KOQ50345__46__1 or G_KOQ55201__46__1 or G_KOQ56664__46__1 or G_KOQ58974__46__1 or G_KOQ60029__46__1 or G_KOQ52474__46__1 or G_KOQ60797__46__1 or G_KOQ55631__46__1 or G_KOQ58835__46__1 or G_KOQ58852__46__1 or G_KOQ55479__46__1
   Rhea 34864, 34866; MetaNetX MNXR97357

116. 3-hydroxyadipyl-CoA dehydrogenase (NAD+) (HADPCOADH3), EC 1.1.1.35, 1.1.1.157
   NAD+ + (3S)-3-Hydroxyadipyl-CoA <=> H+ + 3-Oxoadipyl-CoA + NADH  (cytoplasm)
   Genes: G_KOQ61254__46__1 or G_KOQ57286__46__1 or G_KOQ52538__46__1 or G_KOQ60040__46__1 or G_KOQ58837__46__1 or G_KOQ57101__46__1
   Rhea 34851, 34852; KEGG R06941; MetaNetX MNXR100555

117. Acetyl-CoA:acetoacetyl-CoA transferase (ACACCT), EC 2.8.3.9, 2.8.3.8
   Acetyl-CoA + Acetoacetate => Acetate + Acetoacetyl-CoA  (cytoplasm)
   Genes: G_KOQ55974__46__1 and G_KOQ55973__46__1
   Rhea 27809, 27807; KEGG R01359; MetaNetX MNXR95193

118. Acetyl-CoA:butyrate-CoA transferase (BUTCT), EC 2.8.3.8
   Acetyl-CoA + Butyrate (n-C4:0) => Acetate + Butanoyl-CoA  (cytoplasm)
   Genes: G_KOQ55974__46__1 and G_KOQ55973__46__1
   MetaNetX MNXR96217

119. Acetyl-CoA:hexanoate-CoA transferase (HXCT), EC 2.8.3.8
   Acetyl-CoA + Hexanoate (n-C6:0) => Acetate + Hexanoyl-CoA (n-C6:0CoA)  (cytoplasm)
   Genes: G_KOQ55974__46__1 and G_KOQ55973__46__1
   MetaNetX MNXR100751

120. D-xylonate dehydratase (DXYLTD)
   D-Xylonate <=> H2O + 2-dehydro-3-deoxy-D-arabinonate  (cytoplasm)
   Genes: G_KOQ54899__46__1

121. 1-O-Methyl-Beta-D-glucuronidase (METGLCUR)
   1-O-methyl-Beta-D-glucuronate + H2O => D-Glucuronate + Methanol  (cytoplasm)

122. Glucuronate isomerase (D-glucuronate) (GUI1), EC 5.3.1.12
   D-Glucuronate <=> D-Fructuronate  (cytoplasm)
   Rhea 13051, 13050; KEGG R01482; MetaNetX MNXR100468

123. Mannonate oxidoreductase (MANAO), EC 1.1.1.57
   NAD+ + D-Mannonate <=> H+ + D-Fructuronate + NADH  (cytoplasm)
   Genes: G_KOQ56014__46__1 or G_KOQ59525__46__1
   Rhea 15729, 15732; KEGG R02454; MetaNetX MNXR101389

124. Myo-Inositol:oxygen oxidoreductase (INOSTO), EC 1.13.99.1
   O2 + Myo-Inositol <=> H+ + D-Glucuronate + H2O  (cytoplasm)
   Rhea 23697, 23696; KEGG R01184; MetaNetX MNXR100839

125. Glycerol-2-phosphate phosphatase (G2PP), EC 3.1.3.19
   Glycerol 2-phosphate + H2O => Phosphate + Glycerol  (cytoplasm)
   Genes: G_KOQ60266__46__1
   Rhea 13106, 13108; KEGG R01043; MetaNetX MNXR99852

126. 7-?-hydroxysteroid dehydrogenase (CHOLID)
   NAD+ + Cholate c => H+ + 3?,12?-dihydroxy-7-oxo-5?-cholan-24-oate + NADH  (cytoplasm)
   Genes: G_KOQ57273__46__1

127. Phenylhydantoinase (PHDA)
   Phenylhydantoin + H2O => Phenylureidoacetic acid  (cytoplasm)
   Genes: G_KOQ60439__46__1

128. Hydroxyphenylacetyl-CoA thioesterase (HPACOAT)
   3,4-dihydroxyphenylacetyl-CoA + H2O => H+ + 3-4-Dihydroxyphenylacetate + CoA  (cytoplasm)
   Genes: G_KOQ57998__46__1

129. Chito-oligosaccharide mono-deacetylase (DC6PDA)
   Diacetylchitobiose-6-phosphate + H2O => Acetate + N-monoacetylchitobiose 6'-phosphate  (cytoplasm)
   Genes: G_KOQ56878__46__1

130. NADPH-dependent curcumin reductase (CURR)
   H+ + Curcumin + NADPH => NADP+ + Dihydrocurcumin  (cytoplasm)
   Genes: G_KOQ60139__46__1

131. NADPH-dependent dihydrocurcumin reductase (DHCURR)
   H+ + NADPH + Dihydrocurcumin => NADP+ + Tetrahydrocurcumin  (cytoplasm)
   Genes: G_KOQ60139__46__1

132. 3-sulfolactaldehyde reductase (3SLAR)
   Sulpholactaldehyde + H+ + NADH => NAD+ + 2,3-Dihydroxypropane-1-sulfonate  (cytoplasm)
   Genes: G_KOQ59217__46__1

133. L-rhamnonate dehydratase (RHMND)
   L-rhamnonate <=> 2-dehydro-3-deoxy-L-rhamnonate + H2O  (cytoplasm)
   Genes: G_KOQ56183__46__1

134. 3-Hydroxypropanal Dehydrogenase (3HPADHi)
   NAD+ + 3-Hydroxypropanal + H2O => 2 H+ + NADH + 3-Hydroxypropanoate  (cytoplasm)
   Genes: G_KOQ57682__46__1

135. 3-Methylbutanoyl-CoA:(acceptor) 2,3-oxidoreductase (MBCOAi), EC 1.3.8.4, 1.3.8.7, 1.3.99.10
   FAD + Isovaleryl-CoA => FADH2 + 3-Methylbut-2-enoyl-CoA  (cytoplasm)
   Genes: G_KOQ57463__46__1

136. 2-hydroxy-6-ketononotrienedioate hydrolase (HKNTDH), EC 3.7.1.14
   H2O + 2-hydroxy-6-ketononatrienedioate => H+ + Fumarate + 2-Oxopent-4-enoate  (cytoplasm)
   MetaNetX MNXR138519

137. 2-hydroxyethyldisulfide reductase (2HESR)
   2 Reduced glutathione + 2-hydroxyethyldisulfide => 2 Mercaptoethanol + Oxidized glutathione  (cytoplasm)
   Genes: G_KOQ60167__46__1

138. ?-D-ribose 1-methylphosphonate 5-triphosphate synthase (ARMEPNS)
   Methylphosphonic acid + ATP => ?-D-ribose-1-methylphosphonate-5-triphosphate + Adenine  (cytoplasm)
   Genes: G_KOQ58926__46__1

139. RPnTP hydrolase (RPNTPH)
   ?-D-ribose-1-methylphosphonate-5-triphosphate + H2O => H+ + ?-D-ribose-1-methylphosphonate 5-phosphate + Diphosphate  (cytoplasm)
   Genes: G_KOQ58930__46__1

140. Carbon-phosphorous lyase (CPL)
   ?-D-ribose-1-methylphosphonate 5-phosphate => 5-phospho-?-D-ribose 1,2-cyclic phosphate + Methane  (cytoplasm)
   Genes: G_KOQ58927__46__1

141. 3-phosphohydroxypyruvate phosphatase (HPYRP)
   H2O + 3-Phosphohydroxypyruvate => Phosphate + Hydroxypyruvate  (cytoplasm)
   Genes: G_KOQ58009__46__1

142. Hydroxypyruvate reductase (NADPH) (HPYRRy), EC 1.1.1.79, 1.1.1.81
   H+ + Hydroxypyruvate + NADPH => NADP+ + (R)-Glycerate  (cytoplasm)
   Genes: G_KOQ56823__46__1 or G_KOQ60382__46__1 or G_KOQ57814__46__1 or G_KOQ57799__46__1 or G_KOQ54910__46__1 or G_KOQ57503__46__1 or G_KOQ51748__46__1 or G_KOQ56920__46__1 or G_KOQ54674__46__1 or G_KOQ57908__46__1
   Rhea 18660, 18659; KEGG R01392; MetaNetX MNXR100336

143. Hydroxypyruvate reductase (NADH) (HPYRRx), EC 1.1.1.26, 1.1.1.29, 1.1.1.81
   H+ + Hydroxypyruvate + NADH => NAD+ + (R)-Glycerate  (cytoplasm)
   Genes: G_KOQ56823__46__1 or G_KOQ60382__46__1 or G_KOQ57814__46__1 or G_KOQ57799__46__1 or G_KOQ54910__46__1 or G_KOQ57503__46__1 or G_KOQ51748__46__1 or G_KOQ56920__46__1 or G_KOQ54674__46__1 or G_KOQ57908__46__1
   Rhea 17906, 17907; KEGG R01388; MetaNetX MNXR100325

144. Hydroxypyruvate isomerase (HPYRI), EC 5.3.1.22
   Hydroxypyruvate <=> 2-Hydroxy-3-oxopropanoate  (cytoplasm)
   Genes: G_KOQ59261__46__1 or G_KOQ59261__46__1
   Rhea 11955, 11954; KEGG R01394; MetaNetX MNXR100692

145. 2-hydroxycyclohepta-1,4,6-triene-1-carboxyl-CoA thioesterase (2HPTCOAT)
   2-hydroxycyclohepta-1,4,6-triene-1-carboxyl-CoA + H2O => 2-hydroxycyclohepta-1,4,6-triene-1-carboxylate + CoA  (cytoplasm)
   Genes: G_KOQ55956__46__1

146. 3-hydroxycinnamate hydroxylase (3HCINNMH), EC 1.14.13.127
   H+ + O2 + 3-hydroxycinnamic acid + NADH => 2,3-dihydroxicinnamic acid + NAD+ + H2O  (cytoplasm)
   Genes: G_KOQ56681__46__1
   Rhea 27849, 27847; KEGG R06787; MetaNetX MNXR94893

147. 3-(3-hydroxy-phenyl)propionate hydroxylase (3HPPPNH), EC 1.14.13.127
   H+ + O2 + 3-(3-hydroxy-phenyl)propionate + NADH => 3-(2,3-Dihydroxyphenyl)propanoate + NAD+ + H2O  (cytoplasm)
   Genes: G_KOQ56681__46__1
   Rhea 24786, 24787; KEGG R06786; MetaNetX MNXR94903

148. 1,3-propanediol dehydrogenase (13PPDH2)
   H+ + 3-Hydroxypropanal + NADPH <=> 1,3-Propanediol + NADP+  (cytoplasm)
   Genes: G_KOQ48058__46__1 or G_KOQ47795__46__1

149. Galactonate dehydratase (GALCTND), EC 4.2.1.140, 4.2.1.6
   D-Galactonate => H2O + 2-Dehydro-3-deoxy-D-galactonate  (cytoplasm)
   Genes: G_KOQ61106__46__1
   Rhea 18651, 18652; KEGG R03033; MetaNetX MNXR99957

150. 2-dehydro-3-deoxygalactonokinase (DDGALK), EC 2.7.1.58, 2.7.1.178
   ATP + 2-Dehydro-3-deoxy-D-galactonate => H+ + ADP + 2-Dehydro-3-deoxy-D-galactonate 6-phosphate  (cytoplasm)
   Genes: G_KOQ61104__46__1
   Rhea 16527, 16525; KEGG R03387; MetaNetX MNXR97213

151. UDPglucose pyrophosphohydrolase (UDPGPpp), EC 3.6.1.8, 3.6.1.45, 3.6.1.9
   H2O + UDPglucose => 2 H+ + D-Glucose 1-phosphate + UMP  (periplasm)
   Genes: G_KOQ59184__46__1
   Rhea 29558, 29557; KEGG R00287; MetaNetX MNXR143430

152. 2,5-diketo-D-gluconate reductase (NADH) (DKGLCNR2x)
   H+ + 2,5-diketo-D-gluconate + NADH => NAD+ + 5-Dehydro-D-gluconate  (cytoplasm)
   Genes: G_KOQ56920__46__1
   Rhea 30103, 30105; MetaNetX MNXR97490

153. Galactarate dehydratase (GALCTD), EC 4.2.1.42
   D-Galactarate => 5-Dehydro-4-deoxy-D-glucarate + H2O  (cytoplasm)
   Genes: G_KOQ52879__46__1
   Rhea 16008, 16006; KEGG R05608; MetaNetX MNXR99955

154. 5-dehydro-4-deoxyglucarate aldolase (GLCRAL), EC 4.1.2.20
   5-Dehydro-4-deoxy-D-glucarate => 2-Hydroxy-3-oxopropanoate + Pyruvate  (cytoplasm)
   Genes: G_KOQ54667__46__1
   Rhea 27727, 27726; KEGG R02754; MetaNetX MNXR100219

155. 2,5-diketo-D-gluconate reductase (NADPH) (DKGLCNR2y), EC 1.1.1.215
   H+ + 2,5-diketo-D-gluconate + NADPH => NADP+ + 5-Dehydro-D-gluconate  (cytoplasm)
   Genes: G_KOQ56920__46__1
   Rhea 27637, 27635; KEGG R08879; MetaNetX MNXR97491

156. Galactitol-1-phosphate dehydrogenase (GLTPD), EC 1.1.1.251
   NAD+ + Galactitol 1-phosphate <=> H+ + D-Tagatose 6-phosphate + NADH  (cytoplasm)
   Genes: G_KOQ56010__46__1
   KEGG R05571; MetaNetX MNXR100275

157. Altronate hydrolase (ALTRH), EC 4.2.1.7
   D-Altronate => 2-Dehydro-3-deoxy-D-gluconate + H2O  (cytoplasm)
   Genes: G_KOQ52879__46__1
   Rhea 15959, 15960; KEGG R01540; MetaNetX MNXR138045

158. Phenylpropanoate Dioxygenase (PPPNDO), EC 1.14.12.19
   H+ + O2 + Phenylpropanoate + NADH => NAD+ + Cis-3-(3-carboxyethyl)-3,5-cyclohexadiene-1,2-diol  (cytoplasm)
   Genes: G_KOQ57001__46__1 and G_KOQ55193__46__1 and G_KOQ49956__46__1
   Rhea 20359, 20357; MetaNetX MNXR103134

159. 2,3-dihydroxyphenylpropionate dehydrogenase (DHPPD), EC 1.3.1.87
   NAD+ + Cis-3-(3-carboxyethyl)-3,5-cyclohexadiene-1,2-diol => H+ + 3-(2,3-Dihydroxyphenyl)propanoate + NADH  (cytoplasm)
   Genes: G_KOQ57273__46__1
   Rhea 25065, 25062; MetaNetX MNXR97434

160. Cinnamate dioxygenase (CINNDO), EC 1.14.12.19
   H+ + O2 + Trans-Cinnamate + NADH => NAD+ + Cis-3-(3-carboxyethenyl)-3,5-cyclohexadiene-1,2-diol  (cytoplasm)
   Genes: G_KOQ57001__46__1 and G_KOQ55193__46__1 and G_KOQ49956__46__1
   Rhea 25060, 25058; KEGG R06783; MetaNetX MNXR96722

161. 2,3-dihydroxycinnamate dehydrogenase (DHCIND), EC 1.3.1.87
   NAD+ + Cis-3-(3-carboxyethenyl)-3,5-cyclohexadiene-1,2-diol => H+ + 2,3-dihydroxicinnamic acid + NADH  (cytoplasm)
   Genes: G_KOQ57273__46__1
   Rhea 25068, 25067; KEGG R06785; MetaNetX MNXR97378

162. 2 deoxyglucose 6 phosphatase (2DOXG6PP), EC 3.1.3.68
   2 Deoxy D glucose 6 phosphate + H2O => Phosphate + 2 Deoxy D glucose  (cytoplasm)
   Genes: G_KOQ50449__46__1
   Rhea 22239, 22237; KEGG R02587; MetaNetX MNXR94794

163. Erythrose-4-phosphate phosphatase (E4PP)
   D-Erythrose 4-phosphate + H2O => Phosphate + D-erythrose  (cytoplasm)
   Genes: G_KOQ50449__46__1

164. Ribulose-5-Phosphate Phosphatase (RU5PP)
   D-Ribulose 5-phosphate + H2O => D-Ribulose + Phosphate  (cytoplasm)
   Genes: G_KOQ50449__46__1

165. D-fructose 1-phosphate phosphatase (F1PP)
   D-Fructose 1-phosphate + H2O => D-Fructose + Phosphate  (cytoplasm)
   Genes: G_KOQ50449__46__1

166. Gamma-glutamyl-gamma-aminobutyric acid hydrolase (GGGABAH), EC 3.5.1.94
   Gamma-glutamyl-gamma aminobutyric acid + H2O => L-Glutamate + 4-Aminobutanoate  (cytoplasm)
   Rhea 19740, 19739; KEGG R07419; MetaNetX MNXR100114

167. Gamma glutamyl putrescine synthase (GGPTRCS), EC 6.3.1.11
   ATP + L-Glutamate + Putrescine => H+ + ADP + Phosphate + Gamma-glutamyl-putrescine  (cytoplasm)
   Genes: G_KOQ51426__46__1
   MetaNetX MNXR100132

168. Gamma glutamyl putrescine oxidase (GGPTRCO)
   O2 + Gamma-glutamyl-putrescine + H2O => Ammonium + Hydrogen peroxide + Gamma-glutamyl-gamma-butyraldehyde  (cytoplasm)
   Genes: G_KOQ56176__46__1
   MetaNetX MNXR100131

169. Gamma-glutamyl-gamma aminobutyric acid dehydrogenase (GGGABADr), EC 1.2.1.-
   NADP+ + H2O + Gamma-glutamyl-gamma-butyraldehyde <=> Gamma-glutamyl-gamma aminobutyric acid + 2 H+ + NADPH  (cytoplasm)
   Genes: G_KOQ56180__46__1 or G_KOQ60392__46__1 or G_KOQ60392__46__1 or G_KOQ60392__46__1 or G_KOQ58000__46__1 or G_KOQ57682__46__1 or G_KOQ61096__46__1 or G_KOQ51427__46__1
   Rhea 28410, 28412; KEGG R07418; MetaNetX MNXR100113